One subsystem of CP045416 (sDiegoMart/coralme), a genome-scale metabolic model of an organism or community that the file does not name: 3 reactions and 3 genes.
The model file names no subsystems; reactions are grouped by the subsystem or pathway that their identifiers have in BiGG, VMH, KEGG or MetaCyc, so a group may be only a fragment of its pathway.

1. Hydroxyisourate hydrolase, EC 3.5.2.17
   H2O + 5-Hydroxyisourate ⇌ 5-Hydroxy-2-oxo-4-ureido-2,5-dihydro-1H-imidazole-5-carboxylate  (cytosol)
   Genes: G_PA14_44820
   Rhea 23736, 23737; KEGG R06601; MetaNetX MNXR100652

2. 2 oxo 4 hydroxy 4 carboxy 5 ureidoimidazoline decarboxylase  alltn R producing
   H+ + 5-Hydroxy-2-oxo-4-ureido-2,5-dihydro-1H-imidazole-5-carboxylate → CO2 + Allantoin  (cytosol)
   Genes: G_PA_s0001

3. 5-Hydroxy-2-oxo-4-ureido-2,5-dihydro-1H-imidazole-5-carboxylate decarboxylase, spontaneous
   H+ + 5-Hydroxy-2-oxo-4-ureido-2,5-dihydro-1H-imidazole-5-carboxylate → CO2 + Allantoin  (cytosol)
   Genes: G_PA14_44840

Subsystem: Alternate Carbon and Nitrogen source, Nucleotide Metabolism